Phospholipid Biosynthesis CL(15:0cycw5/15:0cycw5/19:0cycw7/18:1(9Z)) (SMP0001108, PW001092)

Organism: Escherichia coli
Category: Metabolite Pathway / Metabolic

Steps
1. Dihydroxyacetone phosphate + Hydrogen Ion + NADPH => NADP + Glycerol 3-phosphate; catalyst: glycerol-3-phosphate dehydrogenase (aerobic) (gpsA); EC 1.1.1.94
2. Acyl carrier protein (acpP) + Glycerol 3-phosphate => Acyl carrier protein (acpP) + LPA(18:1(9Z)/0:0); catalyst: Glycerol-3-phosphate acyltransferase (plsB)
3. LPA(18:1(9Z)/0:0) + Stearoyl-CoA => Coenzyme A + DG(19:1(9Z)/18:1(9Z)/0:0); catalyst: 1-acyl-sn-glycerol-3-phosphate acyltransferase (plsC)
4. Cytidine triphosphate + Hydrogen Ion + DG(19:1(9Z)/18:1(9Z)/0:0) => CDP-DG(19:1(9Z)/18:1(9Z)) + Pyrophosphate; catalyst: Phosphatidate cytidylyltransferase (cdsA)
5. CDP-DG(19:1(9Z)/18:1(9Z)) + Glycerol 3-phosphate => Cytidine monophosphate + Hydrogen Ion + PGP(18:1(9Z)/18:1(9Z)); catalyst: CDP-diacylglycerol--glycerol-3-phosphate 3-phosphatidyltransferase (pgsA)
6. CDP-DG(19:1(9Z)/18:1(9Z)) + L-Serine => Cytidine monophosphate + Hydrogen Ion + PS(19:iso/18:1(9Z)); catalyst: CDP-diacylglycerol--serine O-phosphatidyltransferase (pssA)
7. Acyl carrier protein (acpP) + LPA(18:1(9Z)/0:0) => Acyl carrier protein (acpP) + DG(19:1(9Z)/18:1(9Z)/0:0); catalyst: 1-acyl-sn-glycerol-3-phosphate acyltransferase (plsC)
8. Octadecenoyl-CoA (N-C18:1CoA) + Glycerol 3-phosphate => Coenzyme A + LPA(18:1(9Z)/0:0); catalyst: Glycerol-3-phosphate acyltransferase (plsB)
9. Water + PGP(16:1(9Z)/18:1(9Z)) => Phosphate + PG(15:0/19:iso); catalyst: phosphatidylglycerophosphatase (pgpB, pgpA)
10. Hydrogen Ion + PS(15:0/19:iso) => Carbon dioxide + PE(15:0/18:1(9Z)); catalyst: Phosphatidylserine decarboxylase proenzyme (psd)
11. PE(15:0/18:1(9Z)) + PG(15:0/19:iso) => Ethanolamine + CL(15:0cyclo/15:0cyclo/19:0cycv8c/18:1(9Z)); catalyst: cardiolipin synthase c (clsC)

Linked pathways
glycolysis and pyruvate dehydrogenase (SMP00807)

Proteins
1-acyl-sn-glycerol-3-phosphate acyltransferase (plsC, P26647); Glycerol-3-phosphate dehydrogenase [NAD(P)+] (gpsA, P0A6S7); Phosphatidylglycerophosphatase A (pgpA, P18200); CDP-diacylglycerol--serine O-phosphatidyltransferase (pssA, P23830); Acyl carrier protein (acpP, P0A6A8); Glycerol-3-phosphate acyltransferase (plsB, P0A7A7); CDP-diacylglycerol--glycerol-3-phosphate 3-phosphatidyltransferase (pgsA, P0ABF8); cardiolipin synthase c (clsC, P75919); Phosphatidate cytidylyltransferase (cdsA, P0ABG1); Phosphatidylserine decarboxylase proenzyme (psd, P0A8K1); Phosphatidylglycerophosphatase B (pgpB, P0A924)

Metabolites
CDP-DG(19:1(9Z)/18:1(9Z)); CL(15:0cyclo/15:0cyclo/19:0cycv8c/18:1(9Z)); Carbon dioxide; Coenzyme A; Cytidine monophosphate; Cytidine triphosphate; DG(19:1(9Z)/18:1(9Z)/0:0); Dihydroxyacetone phosphate; Ethanolamine; Glycerol 3-phosphate; Hydrogen Ion; L-Serine; LPA(18:1(9Z)/0:0); NADP; NADPH; Octadecenoyl-CoA (N-C18:1CoA); PE(15:0/18:1(9Z)); PG(15:0/19:iso); PGP(16:1(9Z)/18:1(9Z)); PGP(18:1(9Z)/18:1(9Z)); PS(15:0/19:iso); PS(19:iso/18:1(9Z)); Phosphate; Pyrophosphate; Stearoyl-CoA; Water

Summary
Phospholipids are membrane components in E. coli. The major phospholipids of E. coli are phosphatidylethanolamine, phosphatidylglycerol, and cardiolipin. All phospholipids contain sn-glycerol-3-phosphate esterified with fatty acids at the sn-1 and sn-2 positions. The reaction starts from a glycerone phosphate (dihydroxyacetone phosphate) produced in glycolysis. The glycerone phosphate is transformed into an sn-glycerol 3-phosphate (glycerol 3 phosphate) by NADPH-driven glycerol-3-phosphate dehydrogenase. sn-Glycerol 3-phosphate is transformed to a 1-acyl-sn-glycerol 3-phosphate (lysophosphatidic acid). This can be achieved by an sn-glycerol-3-phosphate acyltransferase that interacts either with a long-chain acyl-CoA or with an acyl-[acp]. The 1-acyl-sn-glycerol 3-phosphate is transformed into a 1,2-diacyl-sn-glycerol 3-phosphate (phosphatidic acid) through a 1-acylglycerol-3-phosphate O-acyltransferase. This compound is then converted into a CPD-diacylglycerol through a CTP phosphatidate cytididyltransferase. CPD-diacylglycerol can be transformed either into an L-1-phosphatidylserine or an L-1-phosphatidylglycerol-phosphate through a phosphatidylserine synthase or a phosphatidylglycerophosphate synthase, respectively. The L-1-phosphatidylserine transforms into L-1-phosphatidylethanolamine through a phosphatidylserine decarboxylase. On the other hand, L-1-phosphatidylglycerol-phosphate gets transformed into an L-1-phosphatidyl-glycerol through a phosphatidylglycerophosphatase. These 2 products combine to produce a cardiolipin and an ethanolamine. The L-1 phosphatidyl-glycerol can also interact with cardiolipin synthase resulting in a glycerol and a cardiolipin.

References
PMID 26443744, PMID 8041620, PMID 9278503, PMID 16738553, PMID 10074094, PMID 6251087, PMID 6997313, PMID 1557036, PMID 2995358, PMID 2002065, PMID 9205837, PMID 3042771, PMID 7610040, PMID 3003065, PMID 8195097, PMID 9097040, PMID 2846511, PMID 8940025